K. phaffi model iMT1026 Near - zero (bcoltman/Kphaffii_NearZero): Glycine and Serine Metabolism
Organism: Komagataella phaffii GS115
25 reactions and 20 genes.

1. Aminoacetone:oxygen oxidoreductase(deaminating)(flavin-containing), EC 1.4.3.4
   H2O + Oxygen + Aminoacetone → Ammonium + H2O2 + Methylglyoxal  (cytosol)

2. glycine C-acetyltransferase, EC 2.3.1.29
   CoA + L-2-Amino-3-oxobutanoate → Acetyl-CoA + Glycine  (cytosol)

3. glycine:oxygen oxidoreductase (deaminating);, EC 1.4.3.3
   H2O + Oxygen + Glycine → Ammonium + H2O2 + Glyoxylate  (cytosol)
   Genes: PAS_chr3_1033 Closed in the default model.

4. Alanine glyoxylate aminotransferase (irreversible), EC 2.6.1.44
   L-Alanine + Glyoxylate → Pyruvate + Glycine  (cytosol)
   Genes: PAS_chr4_0416

5. glycine hydroxymethyltransferase, reversible, EC 2.1.2.1
   L-Serine + Tetrahydrofolate ⇌ H2O + Glycine + 5,10-Methylenetetrahydrofolate  (cytosol)
   Genes: PAS_chr4_0415

6. 2-Oxobutanoate dehydrogenase, cytosolic, EC 1.2.7.2
   NAD+ + CoA + 2-Oxobutanoate → CO2 + NADH + Propanoyl-CoA  (mitochondria)

7. primary-amine oxidase, EC 1.4.3.21
   H2O + Oxygen + Cadaverine → Ammonium + H2O2 + 5-Aminopentanal  (cytosol)
   Genes: PAS_chr2-1_0307 or PAS_chr4_0621 or PAS_chr1-4_0441

8. glycine hydroxymethyltransferase, reversible, mitochondrial, EC 2.1.2.1
   Tetrahydrofolate + L-Serine ⇌ H2O + Glycine + 5,10-Methylenetetrahydrofolate  (mitochondria)
   Genes: PAS_chr4_0587

9. glycine-cleavage complex (lipoamide), mitochondrial, EC 1.4.4.2
   H+ + Glycine + Lipoamide ⇌ CO2 + S-aminomethyldihydrolipoamide  (mitochondria)
   Genes: PAS_FragB_0053 or PAS_chr2-2_0048 or PAS_chr2-2_0492 or PAS_FragB_0009

10. glycine-cleavage system (lipoamide) irreversible, mitochondrial, EC 2.1.2.10
   Tetrahydrofolate + S-aminomethyldihydrolipoamide → 5,10-Methylenetetrahydrofolate + Ammonium + Dihydrolipoamide  (mitochondria)
   Genes: PAS_FragB_0053 or PAS_chr2-2_0048 or PAS_chr2-2_0492 or PAS_FragB_0009

11. glycine-cleavage complex (lipoamide), mitochondrial, EC 1.8.1.4
   NAD+ + Dihydrolipoamide ⇌ H+ + NADH + Lipoamide  (mitochondria)
   Genes: PAS_FragB_0053 or PAS_chr2-2_0048 or PAS_chr2-2_0492 or PAS_FragB_0009

12. glycine cleavage system, mitochondrial, EC 2.1.2.10
   NAD+ + Glycine + Tetrahydrofolate → CO2 + NADH + 5,10-Methylenetetrahydrofolate + Ammonium  (mitochondria)
   Genes: PAS_FragB_0053 or PAS_chr2-2_0048 or PAS_chr2-2_0492 or PAS_FragB_0009

13. glycine-cleavage complex (lipoylprotein), mitochondrial, EC 1.4.4.2
   H+ + Glycine + Lipoylprotein ⇌ CO2 + S-Aminomethyldihydrolipoylprotein  (mitochondria)
   Genes: PAS_FragB_0053 or PAS_chr2-2_0048 or PAS_chr2-2_0492 or PAS_FragB_0009

14. glycine-cleavage complex (lipoylprotein) irreversible, mitochondrial, EC 2.1.2.10
   Tetrahydrofolate + S-Aminomethyldihydrolipoylprotein → 5,10-Methylenetetrahydrofolate + Ammonium + Dihydrolipoylprotein  (mitochondria)
   Genes: PAS_FragB_0053 or PAS_chr2-2_0048 or PAS_chr2-2_0492 or PAS_FragB_0009

15. glycine-cleavage complex (lipoylprotein), mitochondrial, EC 1.8.1.4
   NAD+ + Dihydrolipoylprotein ⇌ H+ + NADH + Lipoylprotein  (mitochondria)
   Genes: PAS_FragB_0053 or PAS_chr2-2_0048 or PAS_chr2-2_0492 or PAS_FragB_0009

16. homoserine dehydrogenase (NADH), irreversible, EC 1.1.1.3
   H+ + NADH + L-Aspartate 4-semialdehyde → NAD+ + L-Homoserine  (cytosol)
   Genes: PAS_chr1-4_0049

17. homoserine kinase, EC 2.7.1.39
   ATP + L-Homoserine → H+ + ADP + O-Phospho-L-homoserine  (cytosol)
   Genes: PAS_chr3_0899

18. homoserine dehydrogenase (NADP), irreversible, EC 1.1.1.3
   H+ + NADPH + L-Aspartate 4-semialdehyde → NADP + L-Homoserine  (cytosol)
   Genes: PAS_chr1-4_0049

19. phosphoglycerate dehydrogenase, EC 1.1.1.95
   NAD+ + 3-Phospho-D-glycerate → H+ + NADH + 3-Phosphohydroxypyruvate  (cytosol)
   Genes: PAS_chr2-1_0657

20. phosphoserine transaminase, EC 2.6.1.52
   L-Glutamate + 3-Phosphohydroxypyruvate → 2-Oxoglutarate + O-Phospho-L-serine  (cytosol)
   Genes: PAS_chr3_0566

21. phosphoserine phosphatase (L-serine), EC 3.1.3.3
   H2O + O-Phospho-L-serine → Phosphate + L-Serine  (cytosol)
   Genes: PAS_chr4_0285

22. L-serine dehydrogenase, EC 1.1.1.276
   NADP + L-Serine ⇌ H+ + NADPH + 2-Aminomalonate semialdehyde  (cytosol)
   Genes: PAS_chr3_0349

23. L-serine dehydrogenase, spontaneous, EC 1.1.1.276
   H+ + 2-Aminomalonate semialdehyde → CO2 + Aminoacetaldehyde  (cytosol)

24. cystathionine beta-synthase, EC 4.2.1.22
   L-Homocysteine + L-Serine → H2O + L-Cystathionine  (cytosol)
   Genes: PAS_chr2-2_0137

25. L-serine deaminase, EC 4.3.1.17
   L-Serine → Ammonium + Pyruvate  (cytosol)
   Genes: PAS_chr1-4_0243 or PAS_chr2-2_0408

Genes: PAS_FragB_0053, PAS_chr2-2_0048, PAS_chr2-2_0492, PAS_FragB_0009, PAS_chr3_0349, PAS_chr3_1033, PAS_chr2-1_0307, PAS_chr4_0621, PAS_chr1-4_0441, PAS_chr2-2_0137, PAS_chr4_0415, PAS_chr4_0587, PAS_chr1-4_0049, PAS_chr3_0899, PAS_chr2-1_0657, PAS_chr3_0566, PAS_chr4_0285, PAS_chr1-4_0243, PAS_chr2-2_0408, PAS_chr4_0416